One subsystem of Roseibacterium-elongatum (paromita98/RECONSTRUCTION-OF-GENOME-SCALE-METABOLIC-MODEL), a genome-scale metabolic model of Roseicyclus elongatus: 9 reactions and 13 genes.

1. L-lysine carboxy-lyase (cadaverine-forming), EC 4.1.1.18
   H+ + L-Lysine -> CO2 + Cadaverine  (cytosol)
   KEGG R00462; MetaNetX MNXR101256

2. 3-aminopropanal:NAD+ oxidoreductase, EC 1.2.1.3, 1.1.1.70
   2 H+ + NADH + beta-Alanine <-> H2O + NAD + 3-Aminopropanal  (cytosol)
   Genes: NZ_CP004372_1_1262271_1260901 or NZ_CP004372_1_1632638_1631514 or NZ_CP004372_1_2198519_2197092 or NZ_CP004372_1_3537424_3536006 or NZ_CP004372_1_561584_560139 or NZ_CP004372_1_776110_774680
   KEGG R00904; MetaNetX MNXR95748

3. putrescine:2-oxoglutarate aminotransferase, EC 2.6.1.82
   2-Oxoglutarate + Putrescine -> L-Glutamate + 4-Aminobutanal  (cytosol)
   Genes: NZ_CP004372_1_1843550_1842387
   KEGG R01155; MetaNetX MNXR103337

4. 5-Aminopentanoate:2-oxoglutarate aminotransferase, EC 2.6.1.48
   2-Oxoglutarate + 5-Aminopentanoate <-> L-Glutamate + 5-Oxopentanoate  (cytosol)
   KEGG R02274; MetaNetX MNXR95904

5. glutarate-semialdehyde:NAD+ oxidoreductase, EC 1.2.1.20
   H2O + NAD + 5-Oxopentanoate <-> 2 H+ + NADH + Glutarate  (cytosol)
   Genes: NZ_CP004372_1_1262262_1260847 or NZ_CP004372_1_1632653_1631511 or NZ_CP004372_1_2198498_2197077 or NZ_CP004372_1_3537424_3536006 or NZ_CP004372_1_561563_560139 or NZ_CP004372_1_776110_774680
   KEGG R02401; MetaNetX MNXR102248

6. 4-aminobutanal:NAD+ 1-oxidoreductase, EC 1.2.1.3, 1.1.1.70
   H2O + NAD + 4-Aminobutanal -> 2 H+ + NADH + GABA  (cytosol)
   Genes: NZ_CP004372_1_1262271_1260901 or NZ_CP004372_1_2198519_2197092 or NZ_CP004372_1_3537424_3536006 or NZ_CP004372_1_561584_560139 or NZ_CP004372_1_776110_774680
   KEGG R02549; MetaNetX MNXR95191

7. rxn05118, EC 2.6.1.82
   4-Aminobutanal <-> H2O + 1-Pyrroline  (cytosol)
   Genes: NZ_CP004372_1_1843550_1842387
   KEGG R07408; MetaNetX MNXR103470

8. 1-pyrroline dehydrogenase, EC 1.2.1.19, 1.5.1.35
   2 H2O + NAD + 1-Pyrroline -> 2 H+ + NADH + GABA  (cytosol)
   Genes: NZ_CP004372_1_2198498_2197077 or NZ_CP004372_1_561563_560139
   MetaNetX MNXR114986

9. succinyl-CoA:3-hydroxy-3-methylglutarate CoA-transferase, EC 2.8.3.13
   Succinyl-CoA + Meglutol <-> Succinate + HMG-CoA  (cytosol)
   Genes: NZ_CP004372_1_2137017_2135905 or NZ_CP004372_1_842829_841726
   KEGG R02084; MetaNetX MNXR107306

Genes: NZ_CP004372_1_1262271_1260901, NZ_CP004372_1_1632638_1631514, NZ_CP004372_1_2198519_2197092, NZ_CP004372_1_3537424_3536006, NZ_CP004372_1_561584_560139, NZ_CP004372_1_776110_774680, NZ_CP004372_1_1843550_1842387, NZ_CP004372_1_2137017_2135905, NZ_CP004372_1_842829_841726, NZ_CP004372_1_1262262_1260847, NZ_CP004372_1_1632653_1631511, NZ_CP004372_1_2198498_2197077, NZ_CP004372_1_561563_560139

Subsystem: L-lysine degradation X